# Riboflavin metabolism - Geobacter sulfurreducens KN400
KEGG pathway gsk00740
Organism: Geobacter sulfurreducens KN400 (Prokaryotes > Bacteria > Thermodesulfobacteriota > Geobacter)
Derived from the reference map by orthology, which does not show that the pathway is active here.
Class: Metabolism > Metabolism of cofactors and vitamins

Riboflavin biosynthesis, plants and bacteria, GTP => riboflavin/FMN/FAD (module M00125, partly present):
Step 1: GTP => 2,5-Diamino-6-(5-phospho-D-ribosylamino)pyrimidin-4(3H)-one. GTP + 4 H2O <=> Formate + 2,5-Diamino-6-(5-phospho-D-ribosylamino)pyrimidin-4(3H)-one + 2 Orthophosphate (R00425, EC 3.5.4.25). Catalysed by 3,4-dihydroxy 2-butanone 4-phosphate synthase / GTP cyclohydrolase II: ribA (KN400_1712).
Step 2: 2,5-Diamino-6-(5-phospho-D-ribosylamino)pyrimidin-4(3H)-one => 5-Amino-6-(5'-phosphoribosylamino)uracil. 2,5-Diamino-6-(5-phospho-D-ribosylamino)pyrimidin-4(3H)-one + H2O <=> 5-Amino-6-(5'-phosphoribosylamino)uracil + Ammonia (R03459, EC 3.5.4.26). Catalysed by diaminohydroxyphosphoribosylaminopyrimidine deaminase / 5-amino-6-(5-phosphoribosylamino)uracil reductase: ribD (KN400_1710).
Step 3: 5-Amino-6-(5'-phosphoribosylamino)uracil => 5-Amino-6-(5'-phospho-D-ribitylamino)uracil. 5-Amino-6-(5'-phospho-D-ribitylamino)uracil + NADP+ <=> 5-Amino-6-(5'-phosphoribosylamino)uracil + NADPH + H+ (R03458, EC 1.1.1.193). Catalysed by diaminohydroxyphosphoribosylaminopyrimidine deaminase / 5-amino-6-(5-phosphoribosylamino)uracil reductase: ribD.
Step 4: 5-Amino-6-(5'-phospho-D-ribitylamino)uracil => 5-Amino-6-(1-D-ribitylamino)uracil. Reaction R07280. No gene is listed for this step.
Step 5: New starting compound: D-Ribulose 5-phosphate => L-3,4-Dihydroxybutan-2-one 4-phosphate. D-Ribulose 5-phosphate <=> L-3,4-Dihydroxybutan-2-one 4-phosphate + Formate (R07281, EC 4.1.99.12). Catalysed by 3,4-dihydroxy 2-butanone 4-phosphate synthase / GTP cyclohydrolase II: ribA.
Step 6: 5-Amino-6-(1-D-ribitylamino)uracil + L-3,4-Dihydroxybutan-2-one 4-phosphate => 6,7-Dimethyl-8-(D-ribityl)lumazine. 5-Amino-6-(1-D-ribitylamino)uracil + L-3,4-Dihydroxybutan-2-one 4-phosphate <=> 6,7-Dimethyl-8-(D-ribityl)lumazine + 2 H2O + Orthophosphate (R04457, EC 2.5.1.78). Catalysed by 6,7-dimethyl-8-ribityllumazine synthase: ribH (KN400_1713).
Step 7: 6,7-Dimethyl-8-(D-ribityl)lumazine => Riboflavin. 2 6,7-Dimethyl-8-(D-ribityl)lumazine <=> Riboflavin + 5-Amino-6-(1-D-ribitylamino)uracil (R00066, EC 2.5.1.9). Catalysed by riboflavin synthase: ribE (KN400_1711).
Step 8: Riboflavin => FMN. ATP + Riboflavin <=> ADP + FMN (R00549, EC 2.7.1.26). Catalysed by riboflavin kinase / FMN adenylyltransferase: ribF (KN400_1514).
Step 9: FMN => FAD. ATP + FMN <=> Diphosphate + FAD (R00161, EC 2.7.7.2). Catalysed by riboflavin kinase / FMN adenylyltransferase: ribF.

Further reactions:
Dimethylallyl phosphate + Reduced FMN => Prenylated FMNH2. Dimethylallyl phosphate + Reduced FMN <=> Prenylated FMNH2 + Orthophosphate (R11225, EC 2.5.1.129). Catalysed by flavin prenyltransferase: KN400_0415.
Dimethylallyl diphosphate => Dimethylallyl phosphate. Dimethylallyl diphosphate + H2O <=> Dimethylallyl phosphate + Orthophosphate (R12896, EC 3.6.1.-). Catalysed by ADP-ribose diphosphatase: nudF (KN400_3299).
